AGORA2 Campylobacter jejuni subsp jejuni RB922: Purine synthesis
Organism: Campylobacter jejuni subsp jejuni RB922
11 reactions and 21 genes.

1. adenylsuccinate lyase, EC 4.3.2.2
   N6-(1,2-Dicarboxyethyl)-AMP ⇌ AMP + Fumarate  (cytosol)
   Genes: (WP_019108799.1 or CJMHH2_RS09690 or CJMHH2_RS05895 or CJMHH2_RS03675 or WP_002852998.1 or WP_002858787.1) or (WP_019108799.1 or CJMHH2_RS05895 or CJMHH2_RS09690 or WP_002858787.1 or WP_002852998.1 or CJMHH2_RS03675)

2. adenylosuccinate lyase, EC 4.3.2.2
   (S)-2-[5-Amino-1-(5-phospho-D-ribosyl)imidazole-4-carboxamido]succinate ⇌ 5-Amino-1-(5-Phospho-D-ribosyl)imidazole-4-carboxamide + Fumarate  (cytosol)
   Genes: (CJMHH2_RS03675 or WP_002858787.1 or WP_002852998.1 or CJMHH2_RS09690 or CJMHH2_RS05895 or WP_019108799.1) or (CJMHH2_RS05895 or CJMHH2_RS09690 or WP_002852998.1 or WP_002858787.1 or CJMHH2_RS03675 or WP_019108799.1)

3. Phosphoribosylaminoimidazolecarboxamide Formyltransferase, EC 2.1.2.3
   10-Formyltetrahydrofolate + 5-Amino-1-(5-Phospho-D-ribosyl)imidazole-4-carboxamide ⇌ 5-Formamido-1-(5-phospho-D-ribosyl)imidazole-4-carboxamide + 5,6,7,8-Tetrahydrofolate  (cytosol)
   Genes: CJMHH2_RS02375 and CJMHH2_RS02375

4. IMP Cyclohydrolase, EC 2.1.2.3, 3.5.4.10
   Water + IMP ⇌ 5-Formamido-1-(5-phospho-D-ribosyl)imidazole-4-carboxamide  (cytosol)
   Genes: CJMHH2_RS02375 and CJMHH2_RS02375

5. Glutamine Phosphoribosyldiphosphate Amidotransferase, EC 2.4.2.14
   L-glutamine + Water + 5-Phospho-alpha-D-ribose 1-diphosphate → L-glutamate + Diphosphate + 5-Phospho-beta-D-ribosylamine  (cytosol)
   Genes: (WP_002851896.1 or CJMHH2_RS08980) or CJMHH2_RS03515

6. phosphoribosylglycinamide synthetase, EC 6.3.4.13
   ATP + Glycine + 5-Phospho-beta-D-ribosylamine → ADP + N1-(5-Phospho-D-ribosyl)glycinamide + proton + hydrogenphosphate  (cytosol)
   Genes: CJMHH2_RS04970 or WP_002853212.1

7. phosphoribosylglycinamide formyltransferase, irreversible, EC 2.1.2.2
   10-Formyltetrahydrofolate + N1-(5-Phospho-D-ribosyl)glycinamide → N2-Formyl-N1-(5-phospho-D-ribosyl)glycinamide + proton + 5,6,7,8-Tetrahydrofolate  (cytosol)
   Genes: (WP_002864335.1 or CJMHH2_RS09025) or (WP_002864335.1 or CJMHH2_RS09025)

8. Phosphoribosylformylglycinamidine Synthase, EC 6.3.5.3
   ATP + N2-Formyl-N1-(5-phospho-D-ribosyl)glycinamide + L-glutamine + Water → ADP + 2-(Formamido)-N1-(5-phospho-D-ribosyl)acetamidine + L-glutamate + proton + hydrogenphosphate  (cytosol)
   Genes: CJMHH2_RS02385 and CJMHH2_RS07190 and CJMHH2_RS07185

9. phosphoribosylaminoimidazole synthase, EC 6.3.3.1
   ATP + 2-(Formamido)-N1-(5-phospho-D-ribosyl)acetamidine → ADP + 5-amino-1-(5-phospho-D-ribosyl)imidazole + 2 proton + hydrogenphosphate  (cytosol)
   Genes: (CJMHH2_RS00080 or WP_002851320.1) or (WP_002851320.1 or CJMHH2_RS00080)

10. Phosphoribosylaminoimidazole carboxylase, EC 4.1.1.21
   5-amino-1-(5-phospho-D-ribosyl)imidazole + ATP + Bicarbonate → 5-amino-1-(5-phospho-D-ribosyl)imidazole-4-carboxylate + ADP + proton + hydrogenphosphate  (cytosol)
   Genes: CJMHH2_RS08370 and unknown gene

11. phosphoribosylaminoimidazolesuccinocarboxamide synthase, EC 6.3.2.6
   5-amino-1-(5-phospho-D-ribosyl)imidazole-4-carboxylate + L-aspartate + ATP → (S)-2-[5-Amino-1-(5-phospho-D-ribosyl)imidazole-4-carboxamido]succinate + ADP + proton + hydrogenphosphate  (cytosol)
   Genes: CJMHH2_RS07195 or (CJMHH2_RS00080 or WP_002851320.1)